Arachidonic acid metabolism in an organism or community that the file does not name
Subsystem of Model Exported from COBRA Toolbox (WalhoutLab/eFPA), a genome-scale metabolic model of an organism or community that the file does not name. It holds 17 reactions and 25 genes.

1. RC01595, EC 1.13.11.34
   O2 + arachidonic acid => 5-Hydroperoxy-6-trans-8,11,14-cis-eicosatetraenoate  (cytoplasm)
   Genes: TBD

2. RC03058, EC 1.13.11.34
   5-Hydroperoxy-6-trans-8,11,14-cis-eicosatetraenoate => H2O + Leukotriene A4  (cytoplasm)
   Genes: TBD

3. RC03057, EC 3.3.2.6
   H2O + Leukotriene A4 => Leukotriene B4  (cytoplasm)
   Genes: C42C1.11 or ZC416.6

4. RC03866, EC 1.14.13.30
   H+ + O2 + Leukotriene B4 + NADPH => H2O + w-hydroxyl leukotriene B4 + NADP+  (cytoplasm)
   Genes: cyp-29A4 or cyp-32A1 or cyp-32B1

5. DMN0063
   w-hydroxyl leukotriene B4 =>  (cytoplasm)
   Genes: NA

6. RC07034, EC 1.11.1.9
   5-Hydroperoxy-6-trans-8,11,14-cis-eicosatetraenoate + 2 Reduced glutathione => H2O + Oxidized glutathione + 5-Hydroxyeicosatetraenoate  (cytoplasm)
   Genes: gpx-1 or gpx-2 or gpx-3 or gpx-4 or gpx-5 or gpx-7 or gpx-8

7. DMN0064
   5-Hydroxyeicosatetraenoate =>  (cytoplasm)
   Genes: NA

8. RC07041, EC 1.14.15.3
   H+ + O2 + arachidonic acid + NADPH => H2O + NADP+ + 20-Hydroxyeicosatetraenoic acid  (cytoplasm)
   Genes: cyp-37A1 or cyp-37B1

9. DMN0065
   20-Hydroxyeicosatetraenoic acid =>  (cytoplasm)
   Genes: NA

10. RCC0078, EC 1.14.99.1
   H+ + 2 O2 + arachidonic acid + NADPH => H2O + NADP+ + Prostaglandin H2  (cytoplasm)
   Genes: TBD

11. RC02265, EC 5.3.99.3
   Prostaglandin H2 <=> Prostaglandin E2  (cytoplasm)
   Genes: pges-2 or ZC395.10

12. DMN0066
   Prostaglandin E2 =>  (cytoplasm)
   Genes: NA

13. RC02266, EC 5.3.99.2
   Prostaglandin H2 <=> Prostaglandin D2  (cytoplasm)
   Genes: gst-11

14. DMN0067
   Prostaglandin D2 =>  (cytoplasm)
   Genes: NA

15. RC07050, EC 1.14.14.1
   H+ + O2 + arachidonic acid + NADPH => H2O + NADP+ + 11,12-EET  (cytoplasm)
   Genes: cyp-35A1 or cyp-35A2 or cyp-35A4 or cyp-35A5

16. RC07109, EC 3.3.2.10
   H2O + 11,12-EET <=> 11,12-DHET  (cytoplasm)
   Genes: ceeh-2 or ceeh-1

17. DMN0068
   11,12-DHET =>  (cytoplasm)
   Genes: NA

Genes: TBD, C42C1.11, ZC416.6, cyp-29A4, cyp-32A1, cyp-32B1, gpx-1, gpx-2, gpx-3, gpx-4, gpx-5, gpx-7, gpx-8, cyp-37A1, cyp-37B1, pges-2, ZC395.10, gst-11, cyp-35A1, cyp-35A2, cyp-35A4, cyp-35A5, ceeh-2, ceeh-1, NA